A KEGG organism pathway
Organism: Kosakonia radicincitans (Prokaryotes > Bacteria > Enterobacteria > Kosakonia)
Genes are placed on KEGG's reference pathway by orthology. The organism may not use every step.

Reaction sequence 1:
1) Pyruvate => (S)-2-Acetolactate. (S)-2-Acetolactate + CO2 <=> 2 Pyruvate (R00226, EC 2.2.1.6). Catalysed by acetolactate synthase I/II/III large subunit: A3780_02655, A3780_20895, A3780_24555, A3780_25455; acetolactate synthase I/III small subunit: ilvH (A3780_02660), A3780_24550; acetolactate synthase II small subunit: ilvM (A3780_25460).
2) (S)-2-Acetolactate <=> 3-Hydroxy-3-methyl-2-oxobutanoic acid (R05071, EC 1.1.1.86). Catalysed by ketol-acid reductoisomerase: A3780_25485.
3) 3-Hydroxy-3-methyl-2-oxobutanoic acid => (R)-2,3-Dihydroxy-3-methylbutanoate. (R)-2,3-Dihydroxy-3-methylbutanoate + NADP+ <=> 3-Hydroxy-3-methyl-2-oxobutanoic acid + NADPH + H+ (R04440, EC 1.1.1.86). Catalysed by ketol-acid reductoisomerase: A3780_25485.
- Alternative to steps 2-3: (S)-2-Acetolactate => (R)-2,3-Dihydroxy-3-methylbutanoate. (R)-2,3-Dihydroxy-3-methylbutanoate + NADP+ <=> (S)-2-Acetolactate + NADPH + H+ (R04439, EC 1.1.1.86). Catalysed by ketol-acid reductoisomerase: A3780_25485.
4) (R)-2,3-Dihydroxy-3-methylbutanoate => 3-Methyl-2-oxobutanoic acid. (R)-2,3-Dihydroxy-3-methylbutanoate <=> 3-Methyl-2-oxobutanoic acid + H2O (R04441, EC 4.2.1.9). Catalysed by dihydroxy-acid dehydratase: A3780_25470.
5) 3-Methyl-2-oxobutanoic acid <=> L-Valine. L-Valine + 2-Oxoglutarate <=> 3-Methyl-2-oxobutanoic acid + L-Glutamate (R01214, EC 2.6.1.42). Catalysed by branched-chain amino acid aminotransferase: A3780_25465.
6) New starting compound: 2-Oxobutanoate => (S)-2-Aceto-2-hydroxybutanoate. Pyruvate + 2-Oxobutanoate <=> (S)-2-Aceto-2-hydroxybutanoate + CO2 (R08648, EC 2.2.1.6). Catalysed by acetolactate synthase I/II/III large subunit: A3780_02655, A3780_20895, A3780_24555, A3780_25455; acetolactate synthase I/III small subunit: ilvH, A3780_24550; acetolactate synthase II small subunit: ilvM.
7) (S)-2-Aceto-2-hydroxybutanoate <=> (R)-3-Hydroxy-3-methyl-2-oxopentanoate (R05069, EC 1.1.1.86). Catalysed by ketol-acid reductoisomerase: A3780_25485.
8) (R)-3-Hydroxy-3-methyl-2-oxopentanoate => (R)-2,3-Dihydroxy-3-methylpentanoate. (R)-2,3-Dihydroxy-3-methylpentanoate + NADP+ <=> (R)-3-Hydroxy-3-methyl-2-oxopentanoate + NADPH + H+ (R05068, EC 1.1.1.86). Catalysed by ketol-acid reductoisomerase: A3780_25485.
9) (R)-2,3-Dihydroxy-3-methylpentanoate => (S)-3-Methyl-2-oxopentanoic acid. (R)-2,3-Dihydroxy-3-methylpentanoate <=> (S)-3-Methyl-2-oxopentanoic acid + H2O (R05070, EC 4.2.1.9). Catalysed by dihydroxy-acid dehydratase: A3780_25470.
10) (S)-3-Methyl-2-oxopentanoic acid <=> L-Isoleucine. L-Isoleucine + 2-Oxoglutarate <=> (S)-3-Methyl-2-oxopentanoic acid + L-Glutamate (R02199, EC 2.6.1.42). Catalysed by branched-chain amino acid aminotransferase: A3780_25465.

Reaction sequence 2:
1) L-Aspartate => 4-Phospho-L-aspartate. ATP + L-Aspartate <=> ADP + 4-Phospho-L-aspartate (R00480, EC 2.7.2.4). Catalysed by aspartate kinase: A3780_10865, A3780_26135; bifunctional aspartokinase / homoserine dehydrogenase 1: thrA (A3780_02355); bifunctional aspartokinase / homoserine dehydrogenase 2: metL (A3780_25320).
2) 4-Phospho-L-aspartate => L-Aspartate 4-semialdehyde. L-Aspartate 4-semialdehyde + Orthophosphate + NADP+ <=> 4-Phospho-L-aspartate + NADPH + H+ (R02291, EC 1.2.1.11). Catalysed by aspartate-semialdehyde dehydrogenase: A3780_23110.
3) L-Aspartate 4-semialdehyde => (2S,4S)-4-Hydroxy-2,3,4,5-tetrahydrodipicolinate. L-Aspartate 4-semialdehyde + Pyruvate <=> (2S,4S)-4-Hydroxy-2,3,4,5-tetrahydrodipicolinate + H2O (R10147, EC 4.3.3.7). Catalysed by 4-hydroxy-tetrahydrodipicolinate synthase: A3780_03705, A3780_10490, A3780_16905, A3780_24360.
4) (2S,4S)-4-Hydroxy-2,3,4,5-tetrahydrodipicolinate => 2,3,4,5-Tetrahydrodipicolinate. 2,3,4,5-Tetrahydrodipicolinate + NAD+ + H2O <=> (2S,4S)-4-Hydroxy-2,3,4,5-tetrahydrodipicolinate + NADH + H+ (R04198, EC 1.17.1.8). Catalysed by 4-hydroxy-tetrahydrodipicolinate reductase: A3780_02460. Alternatively: 2,3,4,5-Tetrahydrodipicolinate + NADP+ + H2O <=> (2S,4S)-4-Hydroxy-2,3,4,5-tetrahydrodipicolinate + NADPH + H+ (R04199, EC 1.17.1.8). Catalysed by 4-hydroxy-tetrahydrodipicolinate reductase: A3780_02460.
5) 2,3,4,5-Tetrahydrodipicolinate => N-Succinyl-2-L-amino-6-oxoheptanedioate. Succinyl-CoA + 2,3,4,5-Tetrahydrodipicolinate + H2O <=> CoA + N-Succinyl-2-L-amino-6-oxoheptanedioate (R04365, EC 2.3.1.117). Catalysed by 2,3,4,5-tetrahydropyridine-2,6-dicarboxylate N-succinyltransferase: dapD (A3780_03050).
6) N-Succinyl-2-L-amino-6-oxoheptanedioate => N-Succinyl-LL-2,6-diaminoheptanedioate. N-Succinyl-LL-2,6-diaminoheptanedioate + 2-Oxoglutarate <=> N-Succinyl-2-L-amino-6-oxoheptanedioate + L-Glutamate (R04475, EC 2.6.1.17). Catalysed by acetylornithine/N-succinyldiaminopimelate aminotransferase: argD (A3780_22860).
7) N-Succinyl-LL-2,6-diaminoheptanedioate => LL-2,6-Diaminoheptanedioate. N-Succinyl-LL-2,6-diaminoheptanedioate + H2O <=> Succinate + LL-2,6-Diaminoheptanedioate (R02734, EC 3.5.1.18). Catalysed by succinyl-diaminopimelate desuccinylase: A3780_16870.
8) LL-2,6-Diaminoheptanedioate <=> meso-2,6-Diaminoheptanedioate (R02735, EC 5.1.1.7). Catalysed by diaminopimelate epimerase: dapF (A3780_25630).
9) meso-2,6-Diaminoheptanedioate => L-Lysine. meso-2,6-Diaminoheptanedioate <=> L-Lysine + CO2 (R00451, EC 4.1.1.20). Catalysed by diaminopimelate decarboxylase: A3780_19520.

Reaction sequence 3 (genes listed for only part of it):
1) L-Aspartate => 4-Phospho-L-aspartate. Reaction R00480 (A3780_10865, A3780_26135, thrA, metL), as in step 1 of reaction sequence 2.
2) 4-Phospho-L-aspartate => L-Aspartate 4-semialdehyde. Reaction R02291 (A3780_23110), as in step 2 of reaction sequence 2.
3) L-Aspartate 4-semialdehyde => L-Homoserine. L-Homoserine + NAD+ <=> L-Aspartate 4-semialdehyde + NADH + H+ (R01773, EC 1.1.1.3). Catalysed by bifunctional aspartokinase / homoserine dehydrogenase 1: thrA; bifunctional aspartokinase / homoserine dehydrogenase 2: metL. Alternatively: L-Homoserine + NADP+ <=> L-Aspartate 4-semialdehyde + NADPH + H+ (R01775, EC 1.1.1.3). Catalysed by bifunctional aspartokinase / homoserine dehydrogenase 1: thrA; bifunctional aspartokinase / homoserine dehydrogenase 2: metL.
4) L-Homoserine => O-Succinyl-L-homoserine. Succinyl-CoA + L-Homoserine <=> CoA + O-Succinyl-L-homoserine (R01777, EC 2.3.1.46). Catalysed by homoserine O-acetyltransferase/O-succinyltransferase: A3780_12940; homoserine O-succinyltransferase/O-acetyltransferase: A3780_26060.
5) O-Succinyl-L-homoserine => L-Cystathionine. O-Succinyl-L-homoserine + L-Cysteine <=> L-Cystathionine + Succinate (R03260, EC 2.5.1.48). Catalysed by cystathionine gamma-synthase: A3780_25315.
6) From the product of step 3: L-Homoserine => O-Phospho-L-homoserine. ATP + L-Homoserine <=> ADP + O-Phospho-L-homoserine (R01771, EC 2.7.1.39). Catalysed by homoserine kinase: A3780_02360.
7) O-Phospho-L-homoserine => L-Cystathionine. Reaction R13363. No gene is listed for this step.
8) L-Cystathionine => L-Homocysteine. L-Cystathionine + H2O <=> L-Homocysteine + Ammonia + Pyruvate (R01286, EC 4.4.1.13). Catalysed by cysteine-S-conjugate beta-lyase: A3780_21065; cysteine-S-conjugate beta-lyase: A3780_09930.
9) L-Homocysteine => L-Methionine. 5-Methyltetrahydrofolate + L-Homocysteine <=> Tetrahydrofolate + L-Methionine (R00946, EC 2.1.1.13). Catalysed by 5-methyltetrahydrofolate--homocysteine methyltransferase: metH (A3780_26090). Alternatively: 5-Methyltetrahydropteroyltri-L-glutamate + L-Homocysteine <=> Tetrahydropteroyltri-L-glutamate + L-Methionine (R04405, EC 2.1.1.14). Catalysed by 5-methyltetrahydropteroyltriglutamate--homocysteine methyltransferase: A3780_25710.

Reaction sequence 4:
1) 5-Phospho-alpha-D-ribose 1-diphosphate => 1-(5-Phospho-D-ribosyl)-ATP. 1-(5-Phospho-D-ribosyl)-ATP + Diphosphate <=> ATP + 5-Phospho-alpha-D-ribose 1-diphosphate (R01071, EC 2.4.2.17). Catalysed by ATP phosphoribosyltransferase: hisG (A3780_14850).
2) 1-(5-Phospho-D-ribosyl)-ATP => Phosphoribosyl-AMP. 1-(5-Phospho-D-ribosyl)-ATP + H2O <=> Phosphoribosyl-AMP + Diphosphate (R04035, EC 3.6.1.31). Catalysed by phosphoribosyl-AMP cyclohydrolase / phosphoribosyl-ATP pyrophosphohydrolase: A3780_14885.
3) Phosphoribosyl-AMP => 5-(5-Phospho-D-ribosylaminoformimino)-1-(5-phosphoribosyl)-imidazole-4-carboxamide. Phosphoribosyl-AMP + H2O <=> 5-(5-Phospho-D-ribosylaminoformimino)-1-(5-phosphoribosyl)-imidazole-4-carboxamide (R04037, EC 3.5.4.19). Catalysed by phosphoribosyl-AMP cyclohydrolase / phosphoribosyl-ATP pyrophosphohydrolase: A3780_14885.
4) 5-(5-Phospho-D-ribosylaminoformimino)-1-(5-phosphoribosyl)-imidazole-4-carboxamide <=> N-(5'-Phospho-D-1'-ribulosylformimino)-5-amino-1-(5''-phospho-D-ribosyl)-4-imidazolecarboxamide (R04640, EC 5.3.1.16). Catalysed by phosphoribosylformimino-5-aminoimidazole carboxamide ribotide isomerase: A3780_14875.
5) N-(5'-Phospho-D-1'-ribulosylformimino)-5-amino-1-(5''-phospho-D-ribosyl)-4-imidazolecarboxamide => D-erythro-1-(Imidazol-4-yl)glycerol 3-phosphate. N-(5'-Phospho-D-1'-ribulosylformimino)-5-amino-1-(5''-phospho-D-ribosyl)-4-imidazolecarboxamide + L-Glutamine <=> D-erythro-1-(Imidazol-4-yl)glycerol 3-phosphate + 1-(5'-Phosphoribosyl)-5-amino-4-imidazolecarboxamide + L-Glutamate (R04558, EC 4.3.2.10). Catalysed by imidazole glycerol-phosphate synthase subunit HisF: A3780_14880; imidazole glycerol-phosphate synthase subunit HisH: hisH (A3780_14870).
6) D-erythro-1-(Imidazol-4-yl)glycerol 3-phosphate => 3-(Imidazol-4-yl)-2-oxopropyl phosphate. D-erythro-1-(Imidazol-4-yl)glycerol 3-phosphate <=> 3-(Imidazol-4-yl)-2-oxopropyl phosphate + H2O (R03457, EC 4.2.1.19). Catalysed by imidazoleglycerol-phosphate dehydratase / histidinol-phosphatase: A3780_14865.
7) 3-(Imidazol-4-yl)-2-oxopropyl phosphate => L-Histidinol phosphate. L-Histidinol phosphate + 2-Oxoglutarate <=> 3-(Imidazol-4-yl)-2-oxopropyl phosphate + L-Glutamate (R03243, EC 2.6.1.9). Catalysed by histidinol-phosphate aminotransferase: A3780_14860.
8) L-Histidinol phosphate => L-Histidinol. L-Histidinol phosphate + H2O <=> L-Histidinol + Orthophosphate (R03013, EC 3.1.3.15). Catalysed by imidazoleglycerol-phosphate dehydratase / histidinol-phosphatase: A3780_14865; histidinol-phosphatase: A3780_09685.
9) L-Histidinol => L-Histidinal. L-Histidinol + NAD+ <=> L-Histidinal + NADH + H+ (R03012, EC 1.1.1.23). Catalysed by histidinol dehydrogenase: hisD (A3780_14855).
10) L-Histidinal => L-Histidine. L-Histidinal + H2O + NAD+ <=> L-Histidine + NADH + H+ (R01163, EC 1.1.1.23). Catalysed by histidinol dehydrogenase: hisD.

Reaction sequence 5:
1) Phosphoenolpyruvate + D-Erythrose 4-phosphate => 2-Dehydro-3-deoxy-D-arabino-heptonate 7-phosphate. Phosphoenolpyruvate + D-Erythrose 4-phosphate + H2O <=> 2-Dehydro-3-deoxy-D-arabino-heptonate 7-phosphate + Orthophosphate (R01826, EC 2.5.1.54). Catalysed by 3-deoxy-7-phosphoheptulonate synthase: A3780_06805, A3780_09520, A3780_17510.
2) 2-Dehydro-3-deoxy-D-arabino-heptonate 7-phosphate => 3-Dehydroquinate. 2-Dehydro-3-deoxy-D-arabino-heptonate 7-phosphate <=> 3-Dehydroquinate + Orthophosphate (R03083, EC 4.2.3.4). Catalysed by 3-dehydroquinate synthase: aroB (A3780_22925).
3) 3-Dehydroquinate => 3-Dehydroshikimate. 3-Dehydroquinate <=> 3-Dehydroshikimate + H2O (R03084, EC 4.2.1.10). Catalysed by 3-dehydroquinate dehydratase I: A3780_14350; 3-dehydroquinate dehydratase II: A3780_12690, A3780_22355.
4) 3-Dehydroshikimate => Shikimate. Shikimate + NADP+ <=> 3-Dehydroshikimate + NADPH + H+ (R02413, EC 1.1.1.25). Catalysed by shikimate dehydrogenase: A3780_22465.
5) Shikimate => Shikimate 3-phosphate. ATP + Shikimate <=> ADP + Shikimate 3-phosphate (R02412, EC 2.7.1.71). Catalysed by shikimate kinase: A3780_04225, aroK (A3780_22930).
6) Shikimate 3-phosphate => 5-O-(1-Carboxyvinyl)-3-phosphoshikimate. Phosphoenolpyruvate + Shikimate 3-phosphate <=> Orthophosphate + 5-O-(1-Carboxyvinyl)-3-phosphoshikimate (R03460, EC 2.5.1.19). Catalysed by 3-phosphoshikimate 1-carboxyvinyltransferase: A3780_07785.
7) 5-O-(1-Carboxyvinyl)-3-phosphoshikimate => Chorismate. 5-O-(1-Carboxyvinyl)-3-phosphoshikimate <=> Chorismate + Orthophosphate (R01714, EC 4.2.3.5). Catalysed by chorismate synthase: A3780_16140.

Reaction sequence 6:
1) Chorismate => Anthranilate. Chorismate + Ammonia <=> Anthranilate + Pyruvate + H2O (R00985, EC 4.1.3.27). Catalysed by anthranilate synthase component I: A3780_12255; anthranilate synthase/phosphoribosyltransferase: A3780_12260. Alternatively: Chorismate + L-Glutamine <=> Anthranilate + Pyruvate + L-Glutamate (R00986, EC 4.1.3.27). Catalysed by anthranilate synthase component I: A3780_12255; anthranilate synthase/phosphoribosyltransferase: A3780_12260.
2) Anthranilate => N-(5-Phospho-D-ribosyl)anthranilate. N-(5-Phospho-D-ribosyl)anthranilate + Diphosphate <=> Anthranilate + 5-Phospho-alpha-D-ribose 1-diphosphate (R01073, EC 2.4.2.18). Catalysed by anthranilate synthase/phosphoribosyltransferase: A3780_12260.
3) N-(5-Phospho-D-ribosyl)anthranilate <=> 1-(2-Carboxyphenylamino)-1-deoxy-D-ribulose 5-phosphate (R03509, EC 5.3.1.24). Catalysed by indole-3-glycerol phosphate synthase / phosphoribosylanthranilate isomerase: A3780_12265.
4) 1-(2-Carboxyphenylamino)-1-deoxy-D-ribulose 5-phosphate => Indoleglycerol phosphate. 1-(2-Carboxyphenylamino)-1-deoxy-D-ribulose 5-phosphate <=> Indoleglycerol phosphate + CO2 + H2O (R03508, EC 4.1.1.48). Catalysed by indole-3-glycerol phosphate synthase / phosphoribosylanthranilate isomerase: A3780_12265.
5) Indoleglycerol phosphate => L-Tryptophan. L-Serine + Indoleglycerol phosphate <=> L-Tryptophan + D-Glyceraldehyde 3-phosphate + H2O (R02722, EC 4.2.1.20). Catalysed by tryptophan synthase alpha chain: A3780_12275; tryptophan synthase beta chain: A3780_12270.

Reaction sequence 7:
1) Glycerone phosphate <=> D-Glyceraldehyde 3-phosphate. D-Glyceraldehyde 3-phosphate <=> Glycerone phosphate (R01015, EC 5.3.1.1). Catalysed by triosephosphate isomerase (TIM): A3780_25230.
2) D-Glyceraldehyde 3-phosphate <=> 3-Phospho-D-glyceroyl phosphate. D-Glyceraldehyde 3-phosphate + Orthophosphate + NAD+ <=> 3-Phospho-D-glyceroyl phosphate + NADH + H+ (R01061, EC 1.2.1.12). Catalysed by glyceraldehyde 3-phosphate dehydrogenase (phosphorylating): A3780_09235, A3780_11890, A3780_13090.
3) 3-Phospho-D-glyceroyl phosphate <=> 3-Phospho-D-glycerate. ATP + 3-Phospho-D-glycerate <=> ADP + 3-Phospho-D-glyceroyl phosphate (R01512, EC 2.7.2.3). Catalysed by phosphoglycerate kinase: A3780_20040.
4) 3-Phospho-D-glycerate <=> 2-Phospho-D-glycerate. 2-Phospho-D-glycerate <=> 3-Phospho-D-glycerate (R01518, EC 5.4.2.11, 5.4.2.12). Catalysed by 2,3-bisphosphoglycerate-dependent phosphoglycerate mutase: gpmA (A3780_06810); 2,3-bisphosphoglycerate-independent phosphoglycerate mutase: A3780_24085; 2,3-bisphosphoglycerate-dependent phosphoglycerate mutase: A3780_02330.
5) 2-Phospho-D-glycerate <=> Phosphoenolpyruvate. 2-Phospho-D-glycerate <=> Phosphoenolpyruvate + H2O (R00658, EC 4.2.1.11). Catalysed by enolase 1/2/3: eno (A3780_03410), A3780_11600.
6) Phosphoenolpyruvate => Pyruvate. ATP + Pyruvate <=> ADP + Phosphoenolpyruvate (R00200, EC 2.7.1.40). Catalysed by pyruvate kinase: A3780_09680, A3780_13770.

Reaction sequence 8:
1) L-Glutamate => N-Acetyl-L-glutamate. Acetyl-CoA + L-Glutamate <=> CoA + N-Acetyl-L-glutamate (R00259, EC 2.3.1.1). Catalysed by amino-acid N-acetyltransferase: A3780_19390.
2) N-Acetyl-L-glutamate => N-Acetyl-L-glutamate 5-phosphate. ATP + N-Acetyl-L-glutamate <=> ADP + N-Acetyl-L-glutamate 5-phosphate (R02649, EC 2.7.2.8). Catalysed by acetylglutamate kinase: A3780_25360.
3) N-Acetyl-L-glutamate 5-phosphate => N-Acetyl-L-glutamate 5-semialdehyde. N-Acetyl-L-glutamate 5-semialdehyde + Orthophosphate + NADP+ <=> N-Acetyl-L-glutamate 5-phosphate + NADPH + H+ (R03443, EC 1.2.1.38). Catalysed by N-acetyl-gamma-glutamyl-phosphate reductase: A3780_25355.
4) N-Acetyl-L-glutamate 5-semialdehyde => N-Acetylornithine. N-Acetylornithine + 2-Oxoglutarate <=> N-Acetyl-L-glutamate 5-semialdehyde + L-Glutamate (R02283, EC 2.6.1.11). Catalysed by acetylornithine/N-succinyldiaminopimelate aminotransferase: argD.
5) N-Acetylornithine => L-Ornithine. N-Acetylornithine + H2O <=> Acetate + L-Ornithine (R00669, EC 3.5.1.16). Catalysed by acetylornithine deacetylase: A3780_12670, A3780_25350.

Reaction sequence 9:
1) D-Fructose 6-phosphate + D-Glyceraldehyde 3-phosphate <=> D-Erythrose 4-phosphate + D-Xylulose 5-phosphate (R01067, EC 2.2.1.1). Catalysed by transketolase: A3780_05895, A3780_05900, A3780_15960, A3780_15965, A3780_16835, A3780_20055.
2) D-Erythrose 4-phosphate + D-Fructose 6-phosphate <=> Sedoheptulose 7-phosphate + D-Glyceraldehyde 3-phosphate. Sedoheptulose 7-phosphate + D-Glyceraldehyde 3-phosphate <=> D-Erythrose 4-phosphate + D-Fructose 6-phosphate (R08575, EC 2.2.1.2). Catalysed by transaldolase: A3780_02385, A3780_16830.
3) Sedoheptulose 7-phosphate + D-Glyceraldehyde 3-phosphate <=> D-Ribose 5-phosphate + D-Xylulose 5-phosphate (R01641, EC 2.2.1.1). Catalysed by transketolase: A3780_05895, A3780_05900, A3780_15960, A3780_15965, A3780_16835, A3780_20055.
4) D-Xylulose 5-phosphate <=> D-Ribulose 5-phosphate. D-Ribulose 5-phosphate <=> D-Xylulose 5-phosphate (R01529, EC 5.1.3.1). Catalysed by ribulose-phosphate 3-epimerase: A3780_22910.
5) D-Ribulose 5-phosphate <=> D-Ribose 5-phosphate. D-Ribose 5-phosphate <=> D-Ribulose 5-phosphate (R01056, EC 5.3.1.6). Catalysed by ribose 5-phosphate isomerase A: A3780_20010; ribose 5-phosphate isomerase B: A3780_00400.

Reaction sequence 10:
1) 3-Phospho-D-glycerate <=> 3-Phosphonooxypyruvate. 3-Phospho-D-glycerate + NAD+ <=> 3-Phosphonooxypyruvate + NADH + H+ (R01513, EC 1.1.1.95). Catalysed by D-3-phosphoglycerate dehydrogenase / 2-oxoglutarate reductase: A3780_10900, A3780_20005.
2) 3-Phosphonooxypyruvate <=> O-Phospho-L-serine. O-Phospho-L-serine + 2-Oxoglutarate <=> 3-Phosphonooxypyruvate + L-Glutamate (R04173, EC 2.6.1.52). Catalysed by phosphoserine aminotransferase: A3780_07780, A3780_23570.
3) O-Phospho-L-serine => L-Serine. O-Phospho-L-serine + H2O <=> L-Serine + Orthophosphate (R00582, EC 3.1.3.3). Catalysed by phosphoserine phosphatase: serB (A3780_02290).

Reaction sequence 11:
1) Chorismate <=> Prephenate (R01715, EC 5.4.99.5). Catalysed by chorismate mutase: A3780_00055, A3780_12655, A3780_26315; chorismate mutase / prephenate dehydratase: pheA (A3780_17495); chorismate mutase / prephenate dehydrogenase: tyrA (A3780_17505).
2) Prephenate => Phenylpyruvate. Prephenate <=> Phenylpyruvate + H2O + CO2 (R01373, EC 4.2.1.51). Catalysed by chorismate mutase / prephenate dehydratase: pheA.
3) Phenylpyruvate => L-Phenylalanine. L-Phenylalanine + 2-Oxoglutarate <=> Phenylpyruvate + L-Glutamate (R00694, EC 2.6.1.1, 2.6.1.57, 2.6.1.9). Catalysed by aspartate aminotransferase: A3780_07880; histidinol-phosphate aminotransferase: A3780_14860; aromatic-amino-acid transaminase: A3780_21690, A3780_26285.

Reaction sequence 12:
1) Chorismate => Prephenate. Reaction R01715 (A3780_00055, A3780_12655, A3780_26315, pheA, tyrA), as in step 1 of reaction sequence 11.
2) Prephenate => 3-(4-Hydroxyphenyl)pyruvate. Prephenate + NAD+ <=> 3-(4-Hydroxyphenyl)pyruvate + CO2 + NADH + H+ (R01728, EC 1.3.1.12). Catalysed by chorismate mutase / prephenate dehydrogenase: tyrA.
3) 3-(4-Hydroxyphenyl)pyruvate => L-Tyrosine. L-Tyrosine + 2-Oxoglutarate <=> 3-(4-Hydroxyphenyl)pyruvate + L-Glutamate (R00734, EC 2.6.1.1, 2.6.1.57, 2.6.1.9). Catalysed by aspartate aminotransferase: A3780_07880; histidinol-phosphate aminotransferase: A3780_14860; aromatic-amino-acid transaminase: A3780_21690, A3780_26285.

Reaction sequence 13:
1) Oxaloacetate + Acetyl-CoA => Citrate. Citrate + CoA <=> Acetyl-CoA + H2O + Oxaloacetate (R00351, EC 2.3.3.1, 2.3.3.5). Catalysed by citrate synthase: gltA (A3780_06650); 2-methylcitrate synthase: A3780_03840.
2) Citrate => Isocitrate. Citrate <=> cis-Aconitate + H2O (R01325, EC 4.2.1.3). Catalysed by aconitate hydratase: A3780_12205; aconitate hydratase 2 / 2-methylisocitrate dehydratase: A3780_02860, A3780_11625. Then: Isocitrate <=> cis-Aconitate + H2O (R01900, EC 4.2.1.3). Catalysed by aconitate hydratase: A3780_12205; aconitate hydratase 2 / 2-methylisocitrate dehydratase: A3780_02860, A3780_11625. Alternatively: Citrate <=> Isocitrate (R01324, EC 4.2.1.3). Catalysed by aconitate hydratase: A3780_12205; aconitate hydratase 2 / 2-methylisocitrate dehydratase: A3780_02860, A3780_11625.
3) Isocitrate => 2-Oxoglutarate. Isocitrate + NADP+ <=> Oxalosuccinate + NADPH + H+ (R01899, EC 1.1.1.42). Catalysed by isocitrate dehydrogenase: A3780_09020. Then: Oxalosuccinate <=> 2-Oxoglutarate + CO2 (R00268, EC 1.1.1.42). Catalysed by isocitrate dehydrogenase: A3780_09020. Alternatively: Isocitrate + NADP+ <=> 2-Oxoglutarate + CO2 + NADPH + H+ (R00267, EC 1.1.1.42). Catalysed by isocitrate dehydrogenase: A3780_09020.

Reaction sequence 14:
1) L-Glutamate => L-Glutamyl 5-phosphate. ATP + L-Glutamate <=> ADP + L-Glutamyl 5-phosphate (R00239, EC 2.7.2.11). Catalysed by glutamate 5-kinase: A3780_03540.
2) L-Glutamyl 5-phosphate => L-Glutamate 5-semialdehyde. L-Glutamate 5-semialdehyde + Orthophosphate + NADP+ <=> L-Glutamyl 5-phosphate + NADPH + H+ (R03313, EC 1.2.1.41). Catalysed by glutamate-5-semialdehyde dehydrogenase: A3780_03545.
3) L-Glutamate 5-semialdehyde => (S)-1-Pyrroline-5-carboxylate. L-Glutamate 5-semialdehyde <=> (S)-1-Pyrroline-5-carboxylate + H2O (R03314). Non-enzymatic.
4) (S)-1-Pyrroline-5-carboxylate => L-Proline. L-Proline + NADP+ <=> (S)-1-Pyrroline-5-carboxylate + NADPH + H+ (R01251, EC 1.5.1.2). Catalysed by pyrroline-5-carboxylate reductase: A3780_00605, A3780_04215, A3780_09035.

Reaction sequence 15:
1) Carbamoyl phosphate + L-Ornithine => L-Citrulline. Carbamoyl phosphate + L-Ornithine <=> Orthophosphate + L-Citrulline (R01398, EC 2.1.3.3). Catalysed by ornithine carbamoyltransferase: A3780_01295, A3780_01315.
2) L-Citrulline + L-Aspartate => N-(L-Arginino)succinate. ATP + L-Citrulline + L-Aspartate <=> AMP + Diphosphate + N-(L-Arginino)succinate (R01954, EC 6.3.4.5). Catalysed by argininosuccinate synthase: A3780_22010.
3) N-(L-Arginino)succinate => L-Arginine + Fumarate. N-(L-Arginino)succinate <=> Fumarate + L-Arginine (R01086, EC 4.3.2.1). Catalysed by argininosuccinate lyase: A3780_25365.

Reaction sequence 16:
1) L-Serine => O-Acetyl-L-serine. L-Serine + Acetyl-CoA <=> O-Acetyl-L-serine + CoA (R00586, EC 2.3.1.30). Catalysed by serine O-acetyltransferase: cysE (A3780_24060).
2) O-Acetyl-L-serine + Hydrogen sulfide => L-Cysteine. O-Acetyl-L-serine + Hydrogen sulfide <=> L-Cysteine + Acetate (R00897, EC 2.5.1.47). Catalysed by cysteine synthase: A3780_16745.

Reaction sequence 17:
1) L-Serine + L-Homocysteine => L-Cystathionine. L-Serine + L-Homocysteine <=> L-Cystathionine + H2O (R01290, EC 4.2.1.22). Catalysed by cystathionine beta-synthase: A3780_19610.
2) L-Cystathionine => L-Cysteine. L-Cystathionine + H2O <=> L-Cysteine + Ammonia + 2-Oxobutanoate (R01001, EC 4.4.1.1). Catalysed by cystathionine gamma-lyase: A3780_19615.

Reaction sequence 18 (genes listed for only part of it):
1) L-Methionine => S-Adenosyl-L-methionine. Orthophosphate + Diphosphate + S-Adenosyl-L-methionine <=> ATP + L-Methionine + H2O (R00177, EC 2.5.1.6). Catalysed by S-adenosylmethionine synthetase: A3780_20075.
2) S-Adenosyl-L-methionine => S-Adenosyl-L-homocysteine. Reaction R10404. No gene is listed for this step.
3) S-Adenosyl-L-homocysteine => S-Ribosyl-L-homocysteine. S-Adenosyl-L-homocysteine + H2O <=> S-Ribosyl-L-homocysteine + Adenine (R00194, EC 3.2.2.9). Catalysed by adenosylhomocysteine nucleosidase: A3780_03025.
4) S-Ribosyl-L-homocysteine => L-Homocysteine. S-Ribosyl-L-homocysteine <=> (S)-4,5-Dihydroxypentane-2,3-dione + L-Homocysteine (R01291, EC 4.4.1.21). Catalysed by S-ribosylhomocysteine lyase: A3780_18415, A3780_21700.
5) L-Homocysteine => L-Cystathionine. Reaction R10305. No gene is listed for this step.
6) L-Cystathionine => L-Cysteine. Reaction R01001 (A3780_19615), as in step 2 of reaction sequence 17.

Reaction sequence 19 (genes listed for only part of it):
1) D-Ribulose 5-phosphate + Formaldehyde <=> D-arabino-Hex-3-ulose 6-phosphate. Reaction R05338. No gene is listed for this step.
2) D-arabino-Hex-3-ulose 6-phosphate <=> D-Fructose 6-phosphate (R05339, EC 5.3.1.27). Catalysed by 6-phospho-3-hexuloisomerase: A3780_18895.
3) D-Fructose 6-phosphate <=> D-Fructose 1,6-bisphosphate. ATP + D-Fructose 6-phosphate <=> ADP + D-Fructose 1,6-bisphosphate (R00756, EC 2.7.1.11). Catalysed by 6-phosphofructokinase 1: A3780_25210; 6-phosphofructokinase 2: A3780_09415.
4) D-Fructose 1,6-bisphosphate <=> D-Glyceraldehyde 3-phosphate. D-Fructose 1,6-bisphosphate <=> Glycerone phosphate + D-Glyceraldehyde 3-phosphate (R01068, EC 4.1.2.13). Catalysed by fructose-bisphosphate aldolase, class II: A3780_00340, A3780_18510, A3780_18515, A3780_20035; fructose-bisphosphate aldolase, class I: A3780_15195.

Reaction sequence 20 (genes listed for only part of it):
1) Pyruvate => (R)-2-Methylmalate. Reaction R07399. No gene is listed for this step.
2) (R)-2-Methylmalate => 2-Methylmaleate. (R)-2-Methylmalate <=> 2-Methylmaleate + H2O (R03896, EC 4.2.1.35). Catalysed by 3-isopropylmalate/(R)-2-methylmalate dehydratase large subunit: A3780_02635; 3-isopropylmalate/(R)-2-methylmalate dehydratase small subunit: leuD (A3780_02630).
3) 2-Methylmaleate => D-erythro-3-Methylmalate. 2-Methylmaleate + H2O <=> D-erythro-3-Methylmalate (R03898, EC 4.2.1.35). Catalysed by 3-isopropylmalate/(R)-2-methylmalate dehydratase large subunit: A3780_02635; 3-isopropylmalate/(R)-2-methylmalate dehydratase small subunit: leuD.
4) D-erythro-3-Methylmalate => 2-Oxobutanoate. 2-Oxobutanoate + CO2 + NADH + H+ <=> D-erythro-3-Methylmalate + NAD+ (R00994, EC 1.1.1.85). Catalysed by 3-isopropylmalate dehydrogenase: A3780_02640.

Further reactions:
- N-Acetyl-L-citrulline => L-Citrulline. N-Acetyl-L-citrulline + H2O <=> Acetate + L-Citrulline (R09107, EC 3.5.1.16). Catalysed by acetylornithine deacetylase: A3780_12670, A3780_25350.
- L-Threonine => 2-Oxobutanoate. L-Threonine <=> 2-Oxobutanoate + Ammonia (R00996, EC 4.3.1.19). Catalysed by threonine dehydratase: A3780_25475.
- O-Phospho-L-homoserine => L-Threonine. O-Phospho-L-homoserine + H2O <=> L-Threonine + Orthophosphate (R01466, EC 4.2.3.1). Catalysed by threonine synthase: A3780_02365.
- Prephenate => L-Arogenate. Oxaloacetate + L-Arogenate <=> L-Aspartate + Prephenate (R01731, EC 2.6.1.57). Catalysed by aromatic-amino-acid transaminase: A3780_21690, A3780_26285.
- L-Arogenate => L-Phenylalanine. L-Arogenate <=> L-Phenylalanine + H2O + CO2 (R00691, EC 4.2.1.51). Catalysed by chorismate mutase / prephenate dehydratase: pheA.
- D-Ribose 5-phosphate => 5-Phospho-alpha-D-ribose 1-diphosphate. ATP + D-Ribose 5-phosphate <=> AMP + 5-Phospho-alpha-D-ribose 1-diphosphate (R01049, EC 2.7.6.1). Catalysed by ribose-phosphate pyrophosphokinase: A3780_12565, A3780_22810.
- L-Aspartate 4-semialdehyde => L-2,4-Diaminobutanoate. L-Glutamate + L-Aspartate 4-semialdehyde <=> 2-Oxoglutarate + L-2,4-Diaminobutanoate (R06977, EC 2.6.1.76). Catalysed by diaminobutyrate-2-oxoglutarate transaminase: A3780_10870.
- 3-Methyl-2-oxobutanoic acid => alpha-Isopropylmalate. alpha-Isopropylmalate + CoA <=> Acetyl-CoA + 3-Methyl-2-oxobutanoic acid + H2O (R01213, EC 2.3.3.13). Catalysed by 2-isopropylmalate synthase: A3780_02645, A3780_18405.
- alpha-Isopropylmalate => (2R,3S)-3-Isopropylmalate. (2R,3S)-3-Isopropylmalate <=> alpha-Isopropylmalate (R10170, EC 4.2.1.33). Catalysed by 3-isopropylmalate/(R)-2-methylmalate dehydratase large subunit: A3780_02635; 3-isopropylmalate/(R)-2-methylmalate dehydratase small subunit: leuD.
- (2R,3S)-3-Isopropylmalate => 4-Methyl-2-oxopentanoate. (2R,3S)-3-Isopropylmalate + NAD+ <=> 4-Methyl-2-oxopentanoate + CO2 + NADH + H+ (R10052, EC 1.1.1.85). Catalysed by 3-isopropylmalate dehydrogenase: A3780_02640.
- L-Aspartate <=> Oxaloacetate. L-Aspartate + 2-Oxoglutarate <=> Oxaloacetate + L-Glutamate (R00355, EC 2.6.1.1). Catalysed by aspartate aminotransferase: A3780_07880.
- L-Aspartate => L-Asparagine. ATP + L-Aspartate + Ammonia <=> AMP + Diphosphate + L-Asparagine (R00483, EC 6.3.1.1). Catalysed by aspartate--ammonia ligase: A3780_24830.
- L-Aspartate => L-Asparagine. ATP + L-Aspartate + L-Glutamine + H2O <=> AMP + Diphosphate + L-Asparagine + L-Glutamate (R00578, EC 6.3.5.4). Catalysed by asparagine synthase (glutamine-hydrolysing): asnB (A3780_06505).
- L-Glutamate => L-Glutamine. ATP + L-Glutamate + Ammonia <=> ADP + Orthophosphate + L-Glutamine (R00253, EC 6.3.1.2). Catalysed by glutamine synthetase: glnA (A3780_24970).
- L-Glutamine => L-Glutamate. 2 L-Glutamate + NADP+ <=> L-Glutamine + 2-Oxoglutarate + NADPH + H+ (R00114, EC 1.4.1.13). Catalysed by glutamate synthase (NADPH) large chain: gltB (A3780_22205); glutamate synthase (NADPH) small chain: A3780_22210.
- L-Threonine <=> Glycine. L-Threonine <=> Glycine + Acetaldehyde (R00751, EC 4.1.2.48). Catalysed by threonine aldolase: A3780_07615.
- Glycine <=> L-Serine. 5,10-Methylenetetrahydrofolate + Glycine + H2O <=> Tetrahydrofolate + L-Serine (R00945, EC 2.1.2.1). Catalysed by glycine hydroxymethyltransferase: A3780_17275.
- L-Serine => Pyruvate. L-Serine <=> Pyruvate + Ammonia (R00220, EC 4.3.1.17, 4.3.1.19). Catalysed by L-serine dehydratase: A3780_03325, A3780_13525; threonine dehydratase: A3780_25475.
- 2-Oxoglutarate <=> L-Glutamate. L-Alanine + 2-Oxoglutarate <=> Pyruvate + L-Glutamate (R00258, EC 2.6.1.2). Catalysed by alanine-synthesizing transaminase: A3780_15920.
- (S)-1-Pyrroline-5-carboxylate => L-Proline. L-Proline + NAD+ <=> (S)-1-Pyrroline-5-carboxylate + NADH + H+ (R01248, EC 1.5.1.2). Catalysed by pyrroline-5-carboxylate reductase: A3780_00605, A3780_04215, A3780_09035.
- O-Phospho-L-serine => L-Cysteine. O-Phospho-L-serine + Hydrogen sulfide <=> L-Cysteine + Orthophosphate (R07274, EC 2.5.1.47). Catalysed by cysteine synthase: A3780_16745.
- O-Acetyl-L-serine => S-Sulfo-L-cysteine. O-Acetyl-L-serine + Thiosulfate <=> S-Sulfo-L-cysteine + Acetate (R03132, EC 2.5.1.144). Catalysed by S-sulfo-L-cysteine synthase (O-acetyl-L-serine-dependent): cysM (A3780_16770).
- L-Histidinol => L-Histidine. L-Histidinol + 2 NAD+ + H2O <=> L-Histidine + 2 NADH + 2 H+ (R01158, EC 1.1.1.23). Catalysed by histidinol dehydrogenase: hisD.
- L-Leucine <=> 4-Methyl-2-oxopentanoate. L-Leucine + 2-Oxoglutarate <=> 4-Methyl-2-oxopentanoate + L-Glutamate (R01090, EC 2.6.1.42). Catalysed by branched-chain amino acid aminotransferase: A3780_25465.

Name of this pathway: Biosynthesis of amino acids - Kosakonia radicincitans
KEGG pathway krd01230
Class: Pathway map

This map presents a modular architecture of the biosynthesis pathways of twenty amino acids, which may be viewed as consisting of the core part and its extensions. The core part is the KEGG module for conversion of three-carbon compounds from glyceraldehyde-3P to pyruvate, together with the pathways around serine and glycine. This KEGG module is the most conserved one in the KEGG MODULE database and is found in almost all the completely sequenced genomes. The extensions are the pathways containing the reaction modules RM001, RM033, RM032, and RM002 for biosynthesis of branched-chain amino acids (left) and basic amino acids (bottom), and the pathways for biosynthesis of histidine and aromatic amino acids (top right). It is interesting to note that the so-called essential amino acids that cannot be synthesized in human and other organisms generally appear in these extensions. Furthermore, the bottom extension of basic amino acids appears to be most divergent containing multiple pathways for lysine biosynthesis and multiple gene sets for arginine biosynthesis.

Modules complete in this genome:
- Valine/isoleucine biosynthesis, pyruvate => valine / 2-oxobutanoate => isoleucine (M00019)
- Serine biosynthesis, glycerate-3P => serine (M00020)
- Cysteine biosynthesis, serine => cysteine (M00021)
- Shikimate pathway, phosphoenolpyruvate + erythrose-4P => chorismate (M00022)
- Tryptophan biosynthesis, chorismate => tryptophan (M00023)
- Phenylalanine biosynthesis, chorismate => phenylpyruvate => phenylalanine (M00024)
- Tyrosine biosynthesis, chorismate => HPP => tyrosine (M00025)
- Histidine biosynthesis, PRPP => histidine (M00026)
- Ornithine biosynthesis, glutamate => ornithine (M00028)
- Cysteine biosynthesis, homocysteine + serine => cysteine (M00338)
- Citrate cycle, first carbon oxidation, oxaloacetate => 2-oxoglutarate (M00010)
- Glycolysis, core module involving three-carbon compounds (M00002)
- PRPP biosynthesis, ribose-5P => PRPP (M00005)
- Pentose phosphate pathway, non-oxidative phase, fructose-6P => ribose-5P (M00007)
- Proline biosynthesis, glutamate => proline (M00015)
- Lysine biosynthesis, succinyl-DAP pathway, aspartate => lysine (M00016)
- Methionine biosynthesis, aspartate => homoserine => methionine (M00017)
- Threonine biosynthesis, aspartate => homoserine => threonine (M00018)
- Isoleucine biosynthesis, threonine => 2-oxobutanoate => isoleucine (M00570)
- Leucine biosynthesis, 2-oxoisovalerate => 2-oxoisocaproate (M00432)
- Arginine biosynthesis, ornithine => arginine (M00844)
